One subsystem of Path2Models BMID000000141519, a genome-scale metabolic model of Escherichia coli O103:H2 (strain 12009 / EHEC): 3 reactions and 8 genes.
The model assigns no subsystems; reactions are grouped by the KEGG pathway of their KEGG reaction, so a group may be only a fragment of its pathway. Arrows are two-way because the pipeline did not curate directions.

1. chorismate hydroxymutase, EC 5.4.4.2, 5.4.99.6
   chorismate(2-) ⇌ isochorismate(2-)  (intracellular)
   Genes: ECO103_0601 or ECO103_2732 or MetaCyc_GJA9_614_MONOMER or MetaCyc_GJA9_2819_MONOMER
   KEGG R01717

2. Isochorismate pyruvate-hydrolase, EC 3.3.2.1
   H2O + isochorismate(2-) ⇌ 2,3-dihydroxy-2,3-dihydrobenzoate + pyruvate  (intracellular)
   Genes: ECO103_0603 or MetaCyc_GJA9_616_MONOMER
   KEGG R03037

3. 2,3-dihydro-2,3-dihydroxybenzoate:NAD+ oxidoreductase, EC 1.3.1.28
   H(+) + NADH(2-) + 2,3-dihydroxybenzoate ⇌ 2,3-dihydroxy-2,3-dihydrobenzoate + NAD(+)  (intracellular)
   Genes: ECO103_0604 or MetaCyc_GJA9_617_MONOMER
   KEGG R01505

Genes: ECO103_0601, ECO103_2732, MetaCyc_GJA9_614_MONOMER, MetaCyc_GJA9_2819_MONOMER, ECO103_0604, MetaCyc_GJA9_617_MONOMER, ECO103_0603, MetaCyc_GJA9_616_MONOMER

Subsystem: Biosynthesis of siderophore group nonribosomal peptides